One subsystem of C_beijerinckii_13821 (DriesClose/Validation-PaRMMoSaHN), a genome-scale metabolic model of an organism or community that the file does not name: 14 reactions and 7 genes.

1. Propanoate:CoA ligase (AMP-forming), EC 6.2.1.17
   ATP + CoA + Propionate -> PPi + H+ + AMP + Propionyl-CoA  (cytosol)

2. Butanoyl-CoA:oxygen 2-oxidoreductase, EC 1.3.8.1
   Crotonyl-CoA + FADH2 -> H+ + FAD + Butyryl-CoA  (cytosol)
   Genes: EGBHEG_05725 or EGBHEG_11625 or EGBHEG_14245 or EGBHEG_23550

3. ATP:propanoate adenylyltransferase, EC 6.2.1.17
   ATP + Propionate -> PPi + Propionyladenylate  (cytosol)

4. Propionyladenylate:CoA propionyltransferase, EC 6.2.1.17
   CoA + Propionyladenylate -> H+ + AMP + Propionyl-CoA  (cytosol)

5. 2-Methylpropanoyl-CoA:oxygen 2,3-oxidoreductase, EC 1.3.8.1
   O2 + 2 Isobutyryl-CoA -> 2 H2O + 2 Methacrylyl-CoA  (cytosol)
   Genes: EGBHEG_05725 or EGBHEG_11625 or EGBHEG_14245 or EGBHEG_23550

6. 3-Hydroxypropionyl-CoA hydro-lyase, EC 4.2.1.116
   3-Hydroxypropanoyl-CoA <-> H2O + Acrylyl-CoA  (cytosol)
   Genes: EGBHEG_23555

7. rxn02260, EC 3.1.2.4
   H2O + 3-Hydroxypropanoyl-CoA -> 2 H+ + CoA + Hydracrylic acid  (cytosol)
   Genes: EGBHEG_23555

8. 3-hydroxypropanoate:NAD+ oxidoreductase, EC 1.1.1.59
   NAD + Hydracrylic acid <-> H+ + NADH + 3-Oxopropanoate  (cytosol)
   Genes: EGBHEG_09470 or EGBHEG_12345

9. rxn02261, EC 3.1.2.4
   H2O + 3-Hydroxypropanoyl-CoA -> 2 H+ + CoA + Hydracrylic acid  (cytosol)
   Genes: EGBHEG_23555

10. (S)-2-methylbutanoyl-CoA:oxygen 2,3-oxidoreductase, EC 1.3.8.1
   O2 + 2 2-Methylbutyryl-CoA -> 2 H2O + 2 Tiglyl-CoA  (cytosol)
   Genes: EGBHEG_05725 or EGBHEG_11625 or EGBHEG_14245 or EGBHEG_23550

11. 3-Hydroxy-2-methylpropanoyl-CoA hydrolase, EC 3.1.2.4
   H2O + 3-Hydroxyisobutyryl-CoA -> 2 H+ + CoA + 3-Hydroxyisobutyrate  (cytosol)
   Genes: EGBHEG_23555

12. Hexanoyl-CoA:(acceptor) 2,3-oxidoreductase, EC 1.3.8.1
   H+ + FAD + Hexanoyl-CoA <-> FADH2 + (2E)-Hexenoyl-CoA  (cytosol)
   Genes: EGBHEG_05725 or EGBHEG_11625 or EGBHEG_14245 or EGBHEG_23550

13. (S)-3-Hydroxyisobutyryl-CoA hydrolase, EC 3.1.2.4
   H2O + (S)-3-Hydroxyisobutyryl-CoA -> H+ + CoA + 3-Hydroxyisobutyrate  (cytosol)
   Genes: EGBHEG_23555

14. 3-Hydroxy-2-methylpropanoyl-CoA hydrolase, EC 3.1.2.4
   H2O + 3-Hydroxyisobutyryl-CoA -> 2 H+ + CoA + (2R)-3-hydroxy-2-methylpropanoate  (cytosol)
   Genes: EGBHEG_23555

Genes: EGBHEG_05725, EGBHEG_11625, EGBHEG_14245, EGBHEG_23550, EGBHEG_09470, EGBHEG_12345, EGBHEG_23555

Subsystem: beta-alanine biosynthesis II